Cardiolipin Biosynthesis CL(a-13:0/i-21:0/i-15:0/a-15:0) (SMP0048318, PW049224)

Organism: Homo sapiens
Category: Disease

Description:
Cardiolipin (CL) is an important component of the inner mitochondrial membrane where it constitutes about 20% of the total lipid composition. It is essential for the optimal function of numerous enzymes that are involved in mitochondrial energy metabolism. (Wikipedia) Cardiolipin biosynthesis occurs mainly in the mitochondria, but there also exists an alternative synthesis route for CDP-diacylglycerol that takes place in the endoplasmic reticulum. This second route may supplement this pathway. All membrane-localized enzymes are coloured dark green in the image. First, dihydroxyacetone phosphate (or glycerone phosphate) from glycolysis is used by the cytosolic enzyme glycerol-3-phosphate dehydrogenase [NAD(+)] to synthesize sn-glycerol 3-phosphate. Second, the mitochondrial outer membrane enzyme glycerol-3-phosphate acyltransferase esterifies an acyl-group to the sn-1 position of sn-glycerol 3-phosphate to form 1-acyl-sn-glycerol 3-phosphate (lysophosphatidic acid or LPA). Third, the enzyme 1-acyl-sn-glycerol-3-phosphate acyltransferase converts LPA into phosphatidic acid (PA or 1,2-diacyl-sn-glycerol 3-phosphate) by esterifying an acyl-group to the sn-2 position of the glycerol backbone. PA is then transferred to the inner mitochondrial membrane to continue cardiolipin synthesis. Fourth, magnesium-dependent phosphatidate cytidylyltransferase catalyzes the conversion of PA into CDP-diacylglycerol. Fifth, CDP-diacylglycerol--glycerol-3-phosphate 3-phosphatidyltransferase synthesizes phosphatidylglycerophosphate (PGP). Sixth, phosphatidylglycerophosphatase and protein-tyrosine phosphatase dephosphorylates PGP to form phosphatidylglycerol (PG). Last, cardiolipin synthase catalyzes the synthesis of cardiolipin by transferring a phosphatidyl group from a second CDP-diacylglycerol to PG. It requires a divalent metal cation cofactor. Newly synthesized cardiolipins undergo remodeling, a process carried out by the enzyme tafazzin. A mutated tafazzin gene disrupts this post-synthetic remodeling and causes Barth syndrome (BTHS), an X-linked human disease (PMID: 16973164). BTHS patients seem to lack acyl specificity and consequently, many potential cardiolipin species can exist (PMID: 16226238).

Reactions and transport:
1. NADH + Dihydroxyacetone phosphate + Hydrogen Ion => NAD + Glycerol 3-phosphate; enzyme: Glycerol-3-phosphate dehydrogenase [NAD(+)], cytoplasmic (GPD1)
2. Anteisotridecanoyl-CoA + Glycerol 3-phosphate => Coenzyme A + LPA(a-13:0/0:0); enzyme: Glycerol-3-phosphate acyltransferase 1, mitochondrial (GPAM)
3. Isoheneicosanoyl-CoA + LPA(a-13:0/0:0) => Coenzyme A + PA(a-13:0/i-21:0); enzyme: 1-acyl-sn-glycerol-3-phosphate acyltransferase epsilon (AGPAT5)
4. Cytidine triphosphate + PA(a-13:0/i-21:0) => CDP-DG(a-13:0/i-21:0) + Pyrophosphate; enzyme: Phosphatidate cytidylyltransferase 2 (CDS2); EC 2.7.7.41
5. CDP-DG(a-13:0/i-21:0) + Glycerol 3-phosphate => Cytidine monophosphate + PGP(a-13:0/i-21:0); enzyme: CDP-diacylglycerol--glycerol-3-phosphate 3-phosphatidyltransferase, mitochondrial (PGS1); EC 2.7.8.5
6. PGP(a-13:0/i-21:0) + Water => PG(a-13:0/i-21:0) + Phosphate; enzyme: Phosphatidylglycerophosphatase and protein-tyrosine phosphatase 1 (PTPMT1)
7. PG(a-13:0/i-21:0) + CDP-DG(i-15:0/a-15:0) => Cytidine monophosphate + CL(a-13:0/i-21:0/i-15:0/a-15:0); enzyme: Cardiolipin synthase (CRLS1)

Linked pathways:
Glycolysis via Dihydroxyacetone phosphate

Proteins:
Phosphatidate cytidylyltransferase 2 (CDS2, O95674); Cardiolipin synthase (CRLS1, Q9UJA2); CDP-diacylglycerol--glycerol-3-phosphate 3-phosphatidyltransferase, mitochondrial (PGS1, Q32NB8); Glycerol-3-phosphate acyltransferase 1, mitochondrial (GPAM, Q9HCL2); Glycerol-3-phosphate dehydrogenase [NAD(+)], cytoplasmic (GPD1, P21695); Phosphatidylglycerophosphatase and protein-tyrosine phosphatase 1 (PTPMT1, Q8WUK0); 1-acyl-sn-glycerol-3-phosphate acyltransferase epsilon (AGPAT5, Q9NUQ2)

Metabolites:
Anteisotridecanoyl-CoA; CDP-DG(a-13:0/i-21:0); CDP-DG(i-15:0/a-15:0); CL(a-13:0/i-21:0/i-15:0/a-15:0); Coenzyme A; Cytidine monophosphate; Cytidine triphosphate; Dihydroxyacetone phosphate; Glycerol 3-phosphate; Hydrogen Ion; Isoheneicosanoyl-CoA; LPA(a-13:0/0:0); NAD; NADH; PA(a-13:0/i-21:0); PG(a-13:0/i-21:0); PGP(a-13:0/i-21:0); Phosphate; Pyrophosphate; Water

References:
PMID 16678169, PMID 21173190, PMID 22409430, PMID 18238778, PMID 16460752, PMID 24549054, PMID 7772607, PMID 14702039, PMID 17974005